Path2Models BMID000000142323: Fatty acid degradation
Organism: Alteromonas macleodii (strain Balearic Sea AD45)
27 reactions and 12 genes.
The model assigns no subsystems; reactions are grouped by the KEGG pathway of their KEGG reaction, so a group may be only a fragment of its pathway. Arrows are two-way because the pipeline did not curate directions.

reaction | equation | compartment | EC | gene rule | PMID
MNXR54966_i: Palmitoyl-CoA:oxygen 2-oxidoreductase | H(+) + palmitoyl-CoA + FAD ⇌ H(+) + FADH2 + (E)-hexadec-2-enoyl-CoA | intracellular | 1.3.3.6, 1.3.8.7, 1.3.8.8, 1.3.8.9, 1.3.99.-, 1.3.99.13, 1.3.99.3 | AMBAS45_10690 | -
MNXR1871_i: (S)-3-Hydroxyhexadecanoyl-CoA hydro-lyase | H2O + (E)-hexadec-2-enoyl-CoA ⇌ (S)-3-hydroxypalmitoyl-CoA | intracellular | 4.2.1.17, 4.2.1.74 | AMBAS45_02605 or AMBAS45_06015 or AMBAS45_12430 or AMBAS45_13925 | -
MNXR2906_i: (S)-3-Hydroxyhexadecanoyl-CoA:NAD+ oxidoreductase | H(+) + NADH(2-) + 3-oxopalmitoyl-CoA(4-) ⇌ NAD(+) + (S)-3-hydroxypalmitoyl-CoA | intracellular | 1.1.1.211, 1.1.1.35 | AMBAS45_02605 or AMBAS45_06015 or AMBAS45_08575 | -
MNXR2899_i: (S)-3-Hydroxybutanoyl-CoA:NAD+ oxidoreductase | H(+) + NADH(2-) + acetoacetyl-CoA(4-) ⇌ (S)-3-hydroxybutanoyl-CoA(4-) + NAD(+) | intracellular | 1.1.1.157, 1.1.1.211, 1.1.1.35 | AMBAS45_02605 or AMBAS45_06015 or AMBAS45_08575 | -
MNXR1863_i: (S)-3-Hydroxybutanoyl-CoA hydro-lyase | H2O + crotonoyl-CoA(4-) ⇌ (S)-3-hydroxybutanoyl-CoA(4-) | intracellular | 4.2.1.-, 4.2.1.116, 4.2.1.17, 4.2.1.55 | AMBAS45_02605 or AMBAS45_06015 or AMBAS45_12430 or AMBAS45_13925 | -
MNXR6494_i: (S)-3-Hydroxybutanoyl-CoA 3-epimerase | (R)-3-hydroxybutanoyl-CoA(4-) ⇌ (S)-3-hydroxybutanoyl-CoA(4-) | intracellular | 5.1.2.3 | AMBAS45_02605 or AMBAS45_06015 | -
MNXR2901_i: (S)-hydroxyhexanoyl-CoA:NAD+ oxidoreductase | H(+) + NADH(2-) + 3-oxohexanoyl-CoA ⇌ (S)-3-hydroxyhexanoyl-CoA + NAD(+) | intracellular | 1.1.1.211, 1.1.1.35 | AMBAS45_02605 or AMBAS45_06015 or AMBAS45_08575 | -
MNXR1866_i: (S)-Hydroxyhexanoyl-CoA hydro-lyase | H2O + trans-hex-2-enoyl-CoA ⇌ (S)-3-hydroxyhexanoyl-CoA | intracellular | 4.2.1.-, 4.2.1.17, 4.2.1.74 | AMBAS45_02605 or AMBAS45_06015 or AMBAS45_12430 or AMBAS45_13925 | -
MNXR2902_i: (S)-hydroxyoctanoyl-CoA:NAD+ oxidoreductase | H(+) + NADH(2-) + 3-oxooctanoyl-CoA ⇌ (S)-3-hydroxyoctanoyl-CoA + NAD(+) | intracellular | 1.1.1.211, 1.1.1.35 | AMBAS45_02605 or AMBAS45_06015 or AMBAS45_08575 | -
MNXR1867_i: (S)-Hydroxyoctanoyl-CoA hydro-lyase | H2O + trans-oct-2-enoyl-CoA ⇌ (S)-3-hydroxyoctanoyl-CoA | intracellular | 4.2.1.17, 4.2.1.74 | AMBAS45_02605 or AMBAS45_06015 or AMBAS45_12430 or AMBAS45_13925 | -
MNXR2903_i: (S)-hydroxydecanoyl-CoA:NAD+ oxidoreductase | H(+) + NADH(2-) + 3-oxodecanoyl-CoA ⇌ (S)-3-hydroxydecanoyl-CoA + NAD(+) | intracellular | 1.1.1.211, 1.1.1.35 | AMBAS45_02605 or AMBAS45_06015 or AMBAS45_08575 | -
MNXR1868_i: (S)-Hydroxydecanoyl-CoA hydro-lyase | H2O + trans-dec-2-enoyl-CoA ⇌ (S)-3-hydroxydecanoyl-CoA | intracellular | 4.2.1.17, 4.2.1.74 | AMBAS45_02605 or AMBAS45_06015 or AMBAS45_12430 or AMBAS45_13925 | -
MNXR2904_i: (S)-3-hydroxydodecanoyl-CoA:NAD+ oxidoreductase | H(+) + NADH(2-) + 3-oxolauroyl-CoA ⇌ (S)-3-hydroxylauroyl-CoA + NAD(+) | intracellular | 1.1.1.211, 1.1.1.35 | AMBAS45_02605 or AMBAS45_06015 or AMBAS45_08575 | -
MNXR1869_i: (S)-3-Hydroxydodecanoyl-CoA hydro-lyase | H2O + trans-dodec-2-enoyl-CoA(4-) ⇌ (S)-3-hydroxylauroyl-CoA | intracellular | 4.2.1.17, 4.2.1.74 | AMBAS45_02605 or AMBAS45_06015 or AMBAS45_12430 or AMBAS45_13925 | -
MNXR5765_i: primary_alcohol:NAD+ oxidoreductase | H(+) + NADH(2-) + aldehyde ⇌ NAD(+) + a primary alcohol | intracellular | 1.1.1.1, 1.1.1.71 | AMBAS45_15075 | -
MNXR2905_i: (S)-3-Hydroxytetradecanoyl-CoA:NAD+ oxidoreductase | H(+) + NADH(2-) + 3-oxotetradecanoyl-CoA ⇌ (S)-3-hydroxytetradecanoyl-CoA + NAD(+) | intracellular | 1.1.1.211, 1.1.1.35 | AMBAS45_02605 or AMBAS45_06015 or AMBAS45_08575 | -
MNXR1870_i: (S)-3-Hydroxytetradecanoyl-CoA hydro-lyase | H2O + trans-tetradec-2-enoyl-CoA ⇌ (S)-3-hydroxytetradecanoyl-CoA | intracellular | 4.2.1.17, 4.2.1.74 | AMBAS45_02605 or AMBAS45_06015 or AMBAS45_12430 or AMBAS45_13925 | -
MNXR54965_i: Tetradecanoyl-CoA:(acceptor) 2,3-oxidoreductase | H(+) + myristoyl-CoA(4-) + FAD ⇌ H(+) + FADH2 + trans-tetradec-2-enoyl-CoA | intracellular | 1.3.3.6, 1.3.8.7, 1.3.8.8, 1.3.8.9, 1.3.99.-, 1.3.99.13, 1.3.99.3 | AMBAS45_10690 | -
MNXR54964_i: Lauroyl-CoA:(acceptor) 2,3-oxidoreductase | H(+) + lauroyl-CoA(4-) + FAD ⇌ H(+) + FADH2 + trans-dodec-2-enoyl-CoA(4-) | intracellular | 1.3.3.6, 1.3.8.7, 1.3.8.8, 1.3.99.-, 1.3.99.13, 1.3.99.3 | AMBAS45_10690 | -
MNXR54963_i: Decanoyl-CoA:(acceptor) 2,3-oxidoreductase | H(+) + FADH2 + trans-dec-2-enoyl-CoA ⇌ H(+) + decanoyl-CoA + FAD | intracellular | 1.3.3.6, 1.3.8.7, 1.3.8.8, 1.3.99.-, 1.3.99.13, 1.3.99.3 | AMBAS45_10690 | -
MNXR54962_i: Octanoyl-CoA:oxygen 2-oxidoreductase | H(+) + octanoyl-CoA(4-) + FAD ⇌ H(+) + FADH2 + trans-oct-2-enoyl-CoA | intracellular | 1.3.3.6, 1.3.8.7, 1.3.8.8, 1.3.99.-, 1.3.99.13, 1.3.99.3 | AMBAS45_10690 | -
MNXR54961_i: Hexanoyl-CoA:(acceptor) 2,3-oxidoreductase | H(+) + FADH2 + trans-hex-2-enoyl-CoA ⇌ H(+) + hexanoyl-CoA + FAD | intracellular | 1.3.3.6, 1.3.8.1, 1.3.8.7, 1.3.8.8, 1.3.99.-, 1.3.99.13, 1.3.99.2, 1.3.99.3 | AMBAS45_10690 | -
MNXR54960_i: Butanoyl-CoA:oxygen 2-oxidoreductase | H(+) + crotonoyl-CoA(4-) + FADH2 ⇌ H(+) + butanoyl-CoA + FAD | intracellular | 1.3.3.6, 1.3.8.1, 1.3.8.7, 1.3.99.-, 1.3.99.2, 1.3.99.3 | AMBAS45_10690 | -
MNXR343_i: butanoyl-CoA:acetyl-CoA C-butanoyltransferase | CoA + 3-oxohexanoyl-CoA ⇌ acetyl-CoA(4-) + butanoyl-CoA | intracellular | 2.3.1.155, 2.3.1.16, 2.3.1.9 | AMBAS45_08230 or AMBAS45_08580 | -
MNXR341_i: Acetyl-CoA:acetyl-CoA C-acetyltransferase | CoA + acetoacetyl-CoA(4-) ⇌ 2 acetyl-CoA(4-) | intracellular | 2.3.1.16, 2.3.1.9 | AMBAS45_08230 or AMBAS45_08580 | -
MNXR41664_i: cis,cis-3,6-Dodecadienoyl-CoA delta3-cis-delta2-trans-isomerase | trans,cis-Lauro-2,6-dienoyl-CoA ⇌ cis,cis-3,6-Dodecadienoyl-CoA | intracellular | 5.3.3.8 | AMBAS45_02605 or AMBAS45_06015 | -
MNXR2003_i: Palmitate:CoA ligase (AMP-forming) | diphosphate(3-) + AMP + palmitoyl-CoA ⇌ palmitate + CoA + ATP | intracellular | 6.2.1.12, 6.2.1.3 | AMBAS45_03350 or AMBAS45_12285 or AMBAS45_12535 | -

Genes: AMBAS45_10690, AMBAS45_02605, AMBAS45_06015, AMBAS45_08575, AMBAS45_12430, AMBAS45_13925, AMBAS45_08230, AMBAS45_08580, AMBAS45_15075, AMBAS45_03350, AMBAS45_12285, AMBAS45_12535